KBase model GCF_001593245.1: Pentose phosphate pathway
Organism: Aeromonas veronii
13 reactions and 12 genes.
The model file names no subsystems; reactions are grouped by the subsystem or pathway that their identifiers have in BiGG, VMH, KEGG or MetaCyc, so a group may be only a fragment of its pathway.

- ATP + D-Ribose <-> ADP + H+ + ribose-5-phosphate in the cytosol. ATP:D-ribose 5-phosphotransferase (EC 2.7.1.15), encoded by AMS64_RS09400. KEGG R01051.
- ribose-5-phosphate <-> D-Ribulose5-phosphate in the cytosol. D-ribose-5-phosphate aldose-ketose-isomerase (EC 5.3.1.6), encoded by AMS64_RS12700. KEGG R01056.
- D-Ribulose5-phosphate <-> D-Xylulose5-phosphate in the cytosol. D-Ribulose-5-phosphate 3-epimerase (EC 5.1.3.1), encoded by AMS64_RS06630. KEGG R01529.
- Glyceraldehyde3-phosphate + Sedoheptulose7-phosphate <-> ribose-5-phosphate + D-Xylulose5-phosphate in the cytosol. Sedoheptulose-7-phosphate:D-glyceraldehyde-3-phosphate glycolaldehyde transferase (EC 2.2.1.1), encoded by AMS64_RS17885. KEGG R01641.
- ATP + ribose-5-phosphate <-> AMP + H+ + PRPP in the cytosol. ATP:D-ribose-5-phosphate diphosphotransferase (EC 2.7.6.1), encoded by AMS64_RS06810. KEGG R01049.
- Ribose 1-phosphate <-> ribose-5-phosphate in the cytosol. D-Ribose 1,5-phosphomutase (EC 5.4.2.2, 5.4.2.7), encoded by AMS64_RS20100. KEGG R01057.
- deoxyribose-1-phosphate <-> deoxyribose-5-phosphate in the cytosol. 2-Deoxy-D-ribose 1-phosphate 1,5-phosphomutase (EC 5.4.2.7), encoded by AMS64_RS20100. KEGG R02749.
- deoxyribose-5-phosphate <-> Acetaldehyde + Glyceraldehyde3-phosphate in the cytosol. 2-deoxy-D-ribose-5-phosphate acetaldehyde-lyase (D-glyceraldehyde-3-phosphate-forming) (EC 4.1.2.4), encoded by AMS64_RS20110. KEGG R01066.
- 2-Keto-3-deoxy-6-phosphogluconate <-> Pyruvate + Glyceraldehyde3-phosphate in the cytosol. 2-dehydro-3-deoxy-D-gluconate-6-phosphate D-glyceraldehyde-3-phosphate-lyase (EC 4.1.2.-, 4.1.2.14), encoded by AMS64_RS01865. KEGG R05605.
- Glyceraldehyde3-phosphate + Sedoheptulose7-phosphate <-> D-fructose-6-phosphate + D-Erythrose4-phosphate in the cytosol. sedoheptulose-7-phosphate:D-glyceraldehyde-3-phosphate glyceronetransferase (EC 2.2.1.2), encoded by AMS64_RS17960 and AMS64_RS15875. KEGG R08575.
- ADP + H+ + deoxyribose-5-phosphate <-> ATP + Thyminose in the cytosol. Deoxyribokinase (EC 2.7.1.15), encoded by AMS64_RS09400. KEGG R02750.
- ATP + GLCN <-> ADP + H+ + 6-Phospho-D-gluconate in the cytosol. ATP:D-Gluconate 6-phosphotransferase (EC 2.7.1.12), encoded by AMS64_RS01855. KEGG R01737.
- 6-Phospho-D-gluconate -> H2O + 2-Keto-3-deoxy-6-phosphogluconate in the cytosol. 6-Phospho-D-gluconate hydro-lyase(2-dehydro-3-deoxy-6-phospho-D-gluconate-forming) (EC 4.2.1.12), encoded by AMS64_RS01860. KEGG R02036.